One subsystem of Path2Models BMID000000141017, a genome-scale metabolic model of Xylella fastidiosa (strain M23): 12 reactions and 14 genes.
The model assigns no subsystems; reactions are grouped by the KEGG pathway of their KEGG reaction, so a group may be only a fragment of its pathway. Arrows are two-way because the pipeline did not curate directions.

- H(+) + ATP + flavin mononucleotide <-> diphosphate(3-) + FAD in the intracellular. ATP:FMN adenylyltransferase (EC 2.7.7.2), encoded by XfasM23_1522 or MetaCyc_GJJI_1557_MONOMER.
- 3 H2O + GTP <-> 2 H(+) + diphosphate(3-) + formate + 2,5-diamino-4-hydroxy-6-(5-phosphonatoribosylamino)pyrimidine(3-) in the intracellular. GTP 7,8-8,9-dihydrolase (diphosphate-forming) (EC 3.5.4.25), encoded by XfasM23_0864 or XfasM23_1846 or MetaCyc_GJJI_854_MONOMER or MetaCyc_GJJI_894_MONOMER.
- H(+) + H2O + 2,5-diamino-4-hydroxy-6-(5-phosphonatoribosylamino)pyrimidine(3-) <-> NH4(+) + 5-amino-6-(5-phospho-D-ribosylamino)uracil in the intracellular. 2,5-Diamino-6-hydroxy-4-(5-phosphoribosylamino)-pyrimidine 2-aminohydrolase (EC 3.5.4.26), encoded by XfasM23_1848 or MetaCyc_GJJI_1889_MONOMER.
- H(+) + 5-amino-6-(5-phospho-D-ribosylamino)uracil + NADPH <-> 5-amino-6-(5-phospho-D-ribitylamino)uracil + NADP(+) in the intracellular. 5-amino-6-(5-phosphoribitylamino)uracil:NADP+ 1'-oxidoreductase (EC 1.1.1.193), encoded by XfasM23_1848 or MetaCyc_GJJI_1889_MONOMER.
- 5-amino-6-(D-ribitylamino)uracil + phosphate <-> 5-amino-6-(5-phospho-D-ribitylamino)uracil + H2O in the intracellular. R07280 (EC 3.1.3.-), no gene assigned.
- 2 H(+) + flavin mononucleotide + NADPH <-> FMNH2 + NADP(+) in the intracellular. FMNH2:NADP+ oxidoreductase (EC 1.5.1.-, 1.5.1.29, 1.5.1.38, 1.5.1.39), encoded by MetaCyc_GJJI_955_MONOMER.
- H(+) + 1-deoxy-L-glycero-tetrulose 4-phosphate + formate <-> D-ribulose 5-phosphate(2-) in the intracellular. D-ribulose 5-phosphate formate-lyase (L-3,4-dihydroxybutan-2-one 4-phosphate-forming) (EC 4.1.99.12), encoded by XfasM23_1846 or MetaCyc_GJJI_1887_MONOMER.
- H(+) + flavin mononucleotide + ADP <-> riboflavin + ATP in the intracellular. ATP:riboflavin 5'-phosphotransferase (EC 2.7.1.26), encoded by XfasM23_1522 or MetaCyc_GJJI_1557_MONOMER.
- H(+) + riboflavin + 5-amino-6-(D-ribitylamino)uracil <-> H(+) + 2 6,7-dimethyl-8-(1-D-ribityl)lumazine in the intracellular. 6,7-Dimethyl-8-(1-D-ribityl)lumazine:6,7-dimethyl-8-(1-D-ribityl)lumazine 2,3-butanediyltransferase (EC 2.5.1.9), encoded by XfasM23_1847 or MetaCyc_GJJI_1888_MONOMER or MetaCyc_GJJI_1886_MONOMER.
- H(+) + 6,7-dimethyl-8-(1-D-ribityl)lumazine + 2 H2O + phosphate <-> H(+) + 1-deoxy-L-glycero-tetrulose 4-phosphate + 5-amino-6-(D-ribitylamino)uracil in the intracellular. 5-amino-6-(D-ribitylamino)uracil butanedionetransferase (EC 2.5.1.78, 2.5.1.9), encoded by XfasM23_1845 or MetaCyc_GJJI_1886_MONOMER.
- H(+) + CDP + flavin mononucleotide <-> riboflavin + CTP(3-) in the intracellular. CTP:riboflavin 5'-phosphotransferase (EC 2.7.1.161), encoded by XfasM23_1522.
- 3 H2O + GTP <-> 2 H(+) + 2-amino-5-formylamino-6-(1-D-ribosylamino)pyrimidin-4(3H)-one 5'-phosphate + 2 phosphate in the intracellular. GTP 8,9-hydrolase (phosphate-forming) (EC 3.5.4.29), encoded by MetaCyc_GJJI_854_MONOMER.

Subsystem: Riboflavin metabolism